# Biosynthesis of cofactors - Virgibacillus sp. SK37 (part 2 of 2)
KEGG pathway vir01240
Organism: Virgibacillus sp. SK37 (Prokaryotes > Bacteria > Bacilli > Virgibacillus)
Derived from the reference map by orthology, which does not show that the pathway is active here.

Pimeloyl-ACP biosynthesis, BioC-BioH pathway, malonyl-ACP => pimeloyl-ACP (module M00572, partly present)
(6) Glutaryl-[acp] methyl ester => 3-Ketopimeloyl-[acp] methyl ester. Glutaryl-[acp] methyl ester + Malonyl-[acyl-carrier protein] <=> 3-Ketopimeloyl-[acp] methyl ester + CO2 + Acyl-carrier protein (R10119, EC 2.3.1.179). Catalysed by 3-oxoacyl-[acyl-carrier-protein] synthase II: X953_05505.
(7) 3-Ketopimeloyl-[acp] methyl ester => 3-Hydroxypimeloyl-[acp] methyl ester. 3-Ketopimeloyl-[acp] methyl ester + NADPH + H+ <=> 3-Hydroxypimeloyl-[acp] methyl ester + NADP+ (R10120, EC 1.1.1.100). Catalysed by 3-oxoacyl-[acyl-carrier protein] reductase: X953_02070, fabG, X953_12110, X953_15450, X953_15735, X953_19195.
(8) 3-Hydroxypimeloyl-[acp] methyl ester => Enoylpimeloyl-[acp] methyl ester. 3-Hydroxypimeloyl-[acp] methyl ester <=> Enoylpimeloyl-[acp] methyl ester + H2O (R10121, EC 4.2.1.59). Catalysed by 3-hydroxyacyl-[acyl-carrier-protein] dehydratase: X953_17145.
(9) Enoylpimeloyl-[acp] methyl ester => Pimeloyl-[acyl-carrier protein] methyl ester. Enoylpimeloyl-[acp] methyl ester + NADPH + H+ <=> Pimeloyl-[acyl-carrier protein] methyl ester + NADP+ (R10122, EC 1.3.1.10). Catalysed by enoyl-[acyl-carrier protein] reductase I: X953_01175.
(10) Pimeloyl-[acyl-carrier protein] methyl ester => Pimeloyl-[acyl-carrier protein]. Reaction R09725. No gene is listed for this step.

Thiamine biosynthesis, prokaryotes, AIR (+ DXP/glycine) => TMP/TPP (module M00895, partly present)
(1) Sulfur-carrier protein => Adenylyl-[sulfur-carrier protein]. Sulfur-carrier protein + ATP <=> Adenylyl-[sulfur-carrier protein] + Diphosphate (R07459, EC 2.7.7.73). Catalysed by sulfur carrier protein ThiS adenylyltransferase: X953_15605.
(2) Adenylyl-[sulfur-carrier protein] => Thiocarboxy-[sulfur-carrier protein]. [Enzyme]-S-sulfanylcysteine + Adenylyl-[sulfur-carrier protein] + Reduced acceptor <=> AMP + Thiocarboxy-[sulfur-carrier protein] + [Enzyme]-cysteine + Acceptor (R07461, EC 2.8.1.4). Catalysed by tRNA uracil 4-sulfurtransferase: X953_08500.
(3) New starting compound: Glycine => Iminoglycine. Glycine + Oxygen <=> Iminoglycine + Hydrogen peroxide (R07463, EC 1.4.3.19). Catalysed by glycine oxidase: X953_15620.
(4) 1-Deoxy-D-xylulose 5-phosphate + Iminoglycine + Thiocarboxy-[sulfur-carrier protein] => 2-[(2R,5Z)-2-Carboxy-4-methylthiazol-5(2H)-ylidene]ethyl phosphate. 1-Deoxy-D-xylulose 5-phosphate + Iminoglycine + Thiocarboxy-[sulfur-carrier protein] <=> 2-[(2R,5Z)-2-Carboxy-4-methylthiazol-5(2H)-ylidene]ethyl phosphate + Sulfur-carrier protein + 2 H2O (R10247, EC 2.8.1.10). Catalysed by thiazole synthase: X953_15610.
(5) 2-[(2R,5Z)-2-Carboxy-4-methylthiazol-5(2H)-ylidene]ethyl phosphate <=> 2-(2-Carboxy-4-methylthiazol-5-yl)ethyl phosphate (R09977, EC 5.3.99.10). Catalysed by thiazole tautomerase (transcriptional regulator TenI): X953_15625.
(6) New starting compound: Aminoimidazole ribotide => 4-Amino-2-methyl-5-(phosphooxymethyl)pyrimidine. Reaction R03472. No gene is listed for this step.
(7) 4-Amino-2-methyl-5-(phosphooxymethyl)pyrimidine => 4-Amino-5-hydroxymethyl-2-methylpyrimidine diphosphate. ATP + 4-Amino-2-methyl-5-(phosphooxymethyl)pyrimidine <=> ADP + 4-Amino-5-hydroxymethyl-2-methylpyrimidine diphosphate (R04509, EC 2.7.4.7). Catalysed by hydroxymethylpyrimidine/phosphomethylpyrimidine kinase: X953_02250.
(8) 4-Amino-5-hydroxymethyl-2-methylpyrimidine diphosphate + 2-(2-Carboxy-4-methylthiazol-5-yl)ethyl phosphate => Thiamin monophosphate. 4-Amino-5-hydroxymethyl-2-methylpyrimidine diphosphate + 2-(2-Carboxy-4-methylthiazol-5-yl)ethyl phosphate <=> Thiamin monophosphate + Diphosphate + CO2 (R10712, EC 2.5.1.3). Catalysed by thiamine-phosphate pyrophosphorylase: thiE (X953_02240).
(9) Thiamin monophosphate => Thiamin diphosphate. ATP + Thiamin monophosphate <=> ADP + Thiamin diphosphate (R00617, EC 2.7.4.16). Catalysed by thiamine-monophosphate kinase: X953_03160.

Tetrahydrofolate biosynthesis, mediated by ribA and trpF, GTP => THF (module M00840, partly present)
(1) GTP => 2,5-Diamino-6-(5-phospho-D-ribosylamino)pyrimidin-4(3H)-one. Reaction R00425 (X953_07960), as in step 1 of module M00125.
(2) 2,5-Diamino-6-(5-phospho-D-ribosylamino)pyrimidin-4(3H)-one => Dihydroneopterin phosphate. Reaction R11072. No gene is listed for this step.
(3) Dihydroneopterin phosphate => 7,8-Dihydroneopterin. Reaction R04621. No gene is listed for this step.
(4) 7,8-Dihydroneopterin => 6-(Hydroxymethyl)-7,8-dihydropterin. 7,8-Dihydroneopterin <=> Glycolaldehyde + 6-(Hydroxymethyl)-7,8-dihydropterin (R03504, EC 4.1.2.25). Catalysed by 7,8-dihydroneopterin aldolase/epimerase/oxygenase: X953_00495.
(5) 6-(Hydroxymethyl)-7,8-dihydropterin => 6-Hydroxymethyl-7,8-dihydropterin diphosphate. ATP + 6-(Hydroxymethyl)-7,8-dihydropterin <=> AMP + 6-Hydroxymethyl-7,8-dihydropterin diphosphate (R03503, EC 2.7.6.3). Catalysed by 2-amino-4-hydroxy-6-hydroxymethyldihydropteridine diphosphokinase: X953_00500.
(6) From the product of step 4: 6-(Hydroxymethyl)-7,8-dihydropterin => Dihydropteroate. 6-(Hydroxymethyl)-7,8-dihydropterin + 4-Aminobenzoate <=> Dihydropteroate + H2O (R03066, EC 2.5.1.15). Catalysed by dihydropteroate synthase: X953_00490.
(7) From the product of step 5: 6-Hydroxymethyl-7,8-dihydropterin diphosphate => Dihydropteroate. 6-Hydroxymethyl-7,8-dihydropterin diphosphate + 4-Aminobenzoate <=> Diphosphate + Dihydropteroate (R03067, EC 2.5.1.15). Catalysed by dihydropteroate synthase: X953_00490.
(8) Dihydropteroate => Dihydrofolate. ATP + Dihydropteroate + L-Glutamate <=> ADP + Orthophosphate + Dihydrofolate (R02237, EC 6.3.2.12, 6.3.2.17). Catalysed by dihydrofolate synthase / folylpolyglutamate synthase: X953_09140.
(9) Dihydrofolate <=> Tetrahydrofolate. Tetrahydrofolate + NAD+ <=> Dihydrofolate + NADH + H+ (R00936, EC 1.5.1.3). Catalysed by dihydrofolate reductase: X953_11160. Alternatively: Tetrahydrofolate + NADP+ <=> Dihydrofolate + NADPH + H+ (R00939, EC 1.5.1.3). Catalysed by dihydrofolate reductase: X953_11160.

De novo pyrimidine biosynthesis, glutamine (+ PRPP) => UMP (module M00051, partly present)
(1) L-Glutamine => Carbamoyl phosphate. 2 ATP + L-Glutamine + HCO3- + H2O <=> 2 ADP + Orthophosphate + L-Glutamate + Carbamoyl phosphate (R00575, EC 6.3.5.5). Catalysed by carbamoyl-phosphate synthase large subunit: carB (X953_04785), X953_12270, X953_16545; carbamoyl-phosphate synthase small subunit: X953_12275.
(2) Carbamoyl phosphate => N-Carbamoyl-L-aspartate. Carbamoyl phosphate + L-Aspartate <=> Orthophosphate + N-Carbamoyl-L-aspartate (R01397, EC 2.1.3.2). Catalysed by aspartate carbamoyltransferase catalytic subunit: X953_12285.
(3) N-Carbamoyl-L-aspartate => (S)-Dihydroorotate. (S)-Dihydroorotate + H2O <=> N-Carbamoyl-L-aspartate (R01993, EC 3.5.2.3). Catalysed by dihydroorotase: X953_12280.
(4) (S)-Dihydroorotate => Orotate. (S)-Dihydroorotate + NAD+ <=> Orotate + H+ + NADH (R01869, EC 1.3.1.14). Catalysed by dihydroorotate dehydrogenase electron transfer subunit: X953_12265; dihydroorotate dehydrogenase (NAD+) catalytic subunit: X953_12260.
(5) Orotate + 5-Phospho-alpha-D-ribose 1-diphosphate => Orotidine 5'-phosphate. Orotidine 5'-phosphate + Diphosphate <=> Orotate + 5-Phospho-alpha-D-ribose 1-diphosphate (R01870, EC 2.4.2.10). Catalysed by orotate phosphoribosyltransferase: X953_12250.
(6) Orotidine 5'-phosphate => UMP. Orotidine 5'-phosphate <=> UMP + CO2 (R00965, EC 4.1.1.23). Catalysed by orotidine-5'-phosphate decarboxylase: X953_12255.

NAD biosynthesis, tryptophan => quinolinate => NAD (module M00912, partly present)
(1) L-Tryptophan => L-Formylkynurenine. L-Tryptophan + Oxygen <=> L-Formylkynurenine (R00678, EC 1.13.11.11). Catalysed by tryptophan 2,3-dioxygenase: X953_07605.
(2) L-Formylkynurenine => L-Kynurenine. L-Formylkynurenine + H2O <=> Formate + L-Kynurenine (R01959, EC 3.5.1.9). Catalysed by arylformamidase: X953_07600.
(3) L-Kynurenine => 3-Hydroxy-L-kynurenine. Reaction R01960. No gene is listed for this step.
(4) 3-Hydroxy-L-kynurenine => 3-Hydroxyanthranilate. 3-Hydroxy-L-kynurenine + H2O <=> 3-Hydroxyanthranilate + L-Alanine (R02668, EC 3.7.1.3). Catalysed by kynureninase: X953_07595.
(5) 3-Hydroxyanthranilate => 2-Amino-3-carboxymuconate semialdehyde. Reaction R02665. No gene is listed for this step.
(6) 2-Amino-3-carboxymuconate semialdehyde => Quinolinate. Quinolinate + H2O <=> 2-Amino-3-carboxymuconate semialdehyde (R04293). Non-enzymatic.
(7) Quinolinate => Nicotinate D-ribonucleotide. Nicotinate D-ribonucleotide + Diphosphate + CO2 <=> Quinolinate + 5-Phospho-alpha-D-ribose 1-diphosphate (R03348, EC 2.4.2.19). Catalysed by nicotinate-nucleotide pyrophosphorylase (carboxylating): X953_19160.
(8) Nicotinate D-ribonucleotide => Deamino-NAD+. ATP + Nicotinate D-ribonucleotide <=> Diphosphate + Deamino-NAD+ (R03005, EC 2.7.7.18). Catalysed by nicotinate-nucleotide adenylyltransferase: X953_09515.
(9) Deamino-NAD+ => NAD+. ATP + Deamino-NAD+ + Ammonia <=> AMP + Diphosphate + NAD+ (R00189, EC 6.3.1.5). Catalysed by NAD+ synthase: X953_09235.

Biotin biosynthesis, pimeloyl-ACP/CoA => biotin (module M00123, partly present)
(1) Pimeloyl-[acyl-carrier protein] => 8-Amino-7-oxononanoate. Reaction R10124. No gene is listed for this step.
(2) New starting compound: Pimeloyl-CoA => 8-Amino-7-oxononanoate. Reaction R03210. No gene is listed for this step.
(3) 8-Amino-7-oxononanoate => 7,8-Diaminononanoate. Reaction R03231. No gene is listed for this step.
  Alternative to step 3: 8-Amino-7-oxononanoate => 7,8-Diaminononanoate. L-Lysine + 8-Amino-7-oxononanoate <=> L-2-Aminoadipate 6-semialdehyde + 7,8-Diaminononanoate (R10699, EC 2.6.1.105). Catalysed by lysine---8-amino-7-oxononanoate aminotransferase: X953_06770.
(4) 7,8-Diaminononanoate => Dethiobiotin. ATP + 7,8-Diaminononanoate + CO2 <=> ADP + Orthophosphate + Dethiobiotin (R03182, EC 6.3.3.3). Catalysed by dethiobiotin synthetase: X953_06775.
(5) Dethiobiotin => Biotin. Dethiobiotin + Sulfur donor + 2 S-Adenosyl-L-methionine + 2 e- + 2 H+ <=> Biotin + 2 L-Methionine + 2 5'-Deoxyadenosine (R01078, EC 2.8.1.6). Catalysed by biotin synthase: X953_02520, X953_06765.

Further reactions
  2-Methoxy-6-all-trans-polyprenyl-1,4-benzoquinol => 5-Methoxy-2-methyl-3-(all-trans-polyprenyl)benzene-1,4-diol. S-Adenosyl-L-methionine + 2-Methoxy-6-all-trans-polyprenyl-1,4-benzoquinol <=> S-Adenosyl-L-homocysteine + 5-Methoxy-2-methyl-3-(all-trans-polyprenyl)benzene-1,4-diol (R09737, EC 2.1.1.201). Catalysed by demethylmenaquinone methyltransferase / 2-methoxy-6-polyprenyl-1,4-benzoquinol methylase: X953_10855.
  D-Fructose 6-phosphate => D-Mannose 6-phosphate. D-Mannose 6-phosphate <=> D-Fructose 6-phosphate (R00772, EC 5.3.1.8). Catalysed by mannose-6-phosphate isomerase: X953_16720.
  D-Glucose 1-phosphate => UDP-glucose. UTP + D-Glucose 1-phosphate <=> Diphosphate + UDP-glucose (R00289, EC 2.7.7.9). Catalysed by UTP--glucose-1-phosphate uridylyltransferase: X953_16590.
  UDP-glucose => UDP-glucuronate. UDP-glucose + H2O + 2 NAD+ <=> UDP-glucuronate + 2 NADH + 2 H+ (R00286, EC 1.1.1.22). Catalysed by UDPglucose 6-dehydrogenase: X953_16515.
  Thiamine => Thiamin diphosphate. ATP + Thiamine <=> AMP + Thiamin diphosphate (R00619, EC 2.7.6.2). Catalysed by thiamine pyrophosphokinase: X953_12170.
  (2R)-O-Phospho-3-sulfolactate => (2R)-3-Sulfolactate. (2R)-O-Phospho-3-sulfolactate + H2O <=> (2R)-3-Sulfolactate + Orthophosphate (R05789, EC 3.1.3.71). Catalysed by 2-phosphosulfolactate phosphatase: X953_18700.
  3-Aminopropanal => beta-Alanine. 3-Aminopropanal + NAD+ + H2O <=> beta-Alanine + NADH + H+ (R00904, EC 1.2.1.3). Catalysed by aldehyde dehydrogenase (NAD+): X953_07260, X953_07575, X953_10490, X953_15930.
  8-Amino-7-(carboxyamino)nonanoate => Dethiobiotin. 8-Amino-7-(carboxyamino)nonanoate + ATP <=> Dethiobiotin + ADP + Orthophosphate (R12934, EC 6.3.3.3). Catalysed by dethiobiotin synthetase: X953_06775.
  [Lipoyl-carrier protein E2]-N6-octanoyl-L-lysine => Enzyme N6-(dihydrolipoyl)lysine. [Lipoyl-carrier protein E2]-N6-octanoyl-L-lysine + [Fe-S] cluster scaffold protein carrying a [4Fe-4S]2+ cluster + 2 S-Adenosyl-L-methionine + 2 Reduced [2Fe-2S] ferredoxin + 8 H+ <=> Enzyme N6-(dihydrolipoyl)lysine + [Fe-S] cluster scaffold protein + 2 Hydrogen sulfide + 4 Fe2+ + 2 L-Methionine + 2 5'-Deoxyadenosine + 2 Oxidized [2Fe-2S] ferredoxin (R12423, EC 2.8.1.8). Catalysed by lipoyl synthase: X953_02390.
  Fe-coproporphyrin III => Heme. Fe-coproporphyrin III + 2 S-Adenosyl-L-methionine <=> Heme + 2 CO2 + 2 5'-Deoxyadenosine + 2 L-Methionine (R12002, EC 1.3.98.6). Catalysed by AdoMet-dependent heme synthase: X953_05465.
  D-Ribose 5-phosphate + D-Glyceraldehyde 3-phosphate + L-Glutamine => Pyridoxal phosphate. D-Ribose 5-phosphate + D-Glyceraldehyde 3-phosphate + L-Glutamine <=> Pyridoxal phosphate + L-Glutamate + 3 H2O + Orthophosphate (R10089, EC 4.3.3.6). Catalysed by pyridoxal 5'-phosphate synthase pdxS subunit: X953_00060; pyridoxal 5'-phosphate synthase pdxT subunit: X953_00065.
  Chorismate => 4-Amino-4-deoxychorismate. Chorismate + L-Glutamine <=> 4-Amino-4-deoxychorismate + L-Glutamate (R01716, EC 2.6.1.85). Catalysed by para-aminobenzoate synthetase component II: X953_04095; para-aminobenzoate synthetase / 4-amino-4-deoxychorismate lyase: X953_04090.
  4-Amino-4-deoxychorismate => 4-Aminobenzoate. 4-Amino-4-deoxychorismate <=> 4-Aminobenzoate + Pyruvate (R05553, EC 4.1.3.38). Catalysed by para-aminobenzoate synthetase / 4-amino-4-deoxychorismate lyase: X953_04090.
  Phylloquinone => Phylloquinol. Phylloquinone + NADH + H+ <=> Phylloquinol + NAD+ (R03816, EC 1.6.5.2). Catalysed by NAD(P)H dehydrogenase (quinone): X953_18120.
  Heme => Heme O. Heme + H2O + trans,trans-Farnesyl diphosphate <=> Heme O + Diphosphate (R07411, EC 2.5.1.141). Catalysed by heme o synthase: X953_03665, X953_03715, X953_12550.
  Heme O => Heme A. Heme O + H2O + 2 Acceptor <=> Heme A + 2 Reduced acceptor (R07412, EC 1.17.99.9). Catalysed by heme a synthase: X953_12555.
  GTP => 7,8-Dihydroneopterin 3'-triphosphate. GTP + H2O <=> 7,8-Dihydroneopterin 3'-triphosphate + Formate (R00424, EC 3.5.4.16). Catalysed by GTP cyclohydrolase IB: X953_11360.
  4-Methyl-5-(2-phosphooxyethyl)thiazole + 4-Amino-5-hydroxymethyl-2-methylpyrimidine diphosphate => Thiamin monophosphate. 4-Amino-5-hydroxymethyl-2-methylpyrimidine diphosphate + 4-Methyl-5-(2-phosphooxyethyl)thiazole <=> Diphosphate + Thiamin monophosphate (R03223, EC 2.5.1.3). Catalysed by thiamine-phosphate pyrophosphorylase: thiE.
  Menaquinone => Menaquinol. Menaquinone + H+ + NADH <=> Menaquinol + NAD+ (R02964, EC 1.6.5.2). Catalysed by NAD(P)H dehydrogenase (quinone): X953_18120.
  NAD+ => NADP+. ATP + NAD+ <=> ADP + NADP+ (R00104, EC 2.7.1.23). Catalysed by NAD+ kinase: ppnK (X953_05610), ppnK (X953_08510).
  Dihydrofolate <=> Folate. Dihydrofolate + NAD+ <=> Folate + NADH + H+ (R02235, EC 1.5.1.3). Catalysed by dihydrofolate reductase: X953_11160.
  Folate => Tetrahydrofolate. Tetrahydrofolate + 2 NAD+ <=> Folate + 2 NADH + 2 H+ (R00937, EC 1.5.1.3). Catalysed by dihydrofolate reductase: X953_11160.
  Tetrahydrofolate <=> THF-L-glutamate. ATP + Tetrahydrofolate + L-Glutamate <=> ADP + Orthophosphate + THF-L-glutamate (R00942, EC 6.3.2.17). Catalysed by dihydrofolate synthase / folylpolyglutamate synthase: X953_09140.
  Folate => Tetrahydrofolate. Tetrahydrofolate + 2 NADP+ <=> Folate + 2 NADPH + 2 H+ (R00940, EC 1.5.1.3). Catalysed by dihydrofolate reductase: X953_11160.
  Dihydrofolate <=> Folate. Dihydrofolate + NADP+ <=> Folate + NADPH + H+ (R02236, EC 1.5.1.3). Catalysed by dihydrofolate reductase: X953_11160.
  Thiamine => 5-(2-Hydroxyethyl)-4-methylthiazole + 4-Amino-5-hydroxymethyl-2-methylpyrimidine. Thiamine + H2O <=> 4-Amino-5-hydroxymethyl-2-methylpyrimidine + 5-(2-Hydroxyethyl)-4-methylthiazole + H+ (R02133, EC 3.5.99.2). Catalysed by thiaminase (transcriptional activator TenA): X953_05530, X953_14920.
  4-Amino-5-hydroxymethyl-2-methylpyrimidine => 4-Amino-2-methyl-5-(phosphooxymethyl)pyrimidine. ATP + 4-Amino-5-hydroxymethyl-2-methylpyrimidine <=> ADP + 4-Amino-2-methyl-5-(phosphooxymethyl)pyrimidine (R03471, EC 2.7.1.49). Catalysed by hydroxymethylpyrimidine/phosphomethylpyrimidine kinase: X953_02250.
  5-(2-Hydroxyethyl)-4-methylthiazole => 4-Methyl-5-(2-phosphooxyethyl)thiazole. ATP + 5-(2-Hydroxyethyl)-4-methylthiazole <=> ADP + 4-Methyl-5-(2-phosphooxyethyl)thiazole (R04448, EC 2.7.1.50). Catalysed by hydroxyethylthiazole kinase: X953_02245.
  Enzyme N6-(dihydrolipoyl)lysine <=> Enzyme N6-(lipoyl)lysine. Enzyme N6-(dihydrolipoyl)lysine + NAD+ <=> Enzyme N6-(lipoyl)lysine + NADH + H+ (R07618, EC 1.8.1.4). Catalysed by dihydrolipoyl dehydrogenase: X953_10430, X953_12655.
  Pyridoxal <=> Pyridoxal phosphate. ATP + Pyridoxal <=> ADP + Pyridoxal phosphate (R00174, EC 2.7.1.35). Catalysed by pyridoxine kinase: X953_02720, X953_15015.
  L-Methionine => S-Adenosyl-L-methionine. Orthophosphate + Diphosphate + S-Adenosyl-L-methionine <=> ATP + L-Methionine + H2O (R00177, EC 2.5.1.6). Catalysed by S-adenosylmethionine synthetase: X953_13215.
  Nicotinate => Nicotinate D-ribonucleotide. Nicotinate D-ribonucleotide + Diphosphate + ADP + Orthophosphate <=> Nicotinate + 5-Phospho-alpha-D-ribose 1-diphosphate + ATP + H2O + H+ (R01724, EC 6.3.4.21). Catalysed by nicotinate phosphoribosyltransferase: X953_08405.
  Cob(I)alamin => Cobamide coenzyme. ATP + Cob(I)alamin <=> Triphosphate + Cobamide coenzyme (R01492, EC 2.5.1.17). Catalysed by cob(I)alamin adenosyltransferase: X953_06225.
  Pyridoxine <=> Pyridoxine phosphate. ATP + Pyridoxine <=> ADP + Pyridoxine phosphate (R01909, EC 2.7.1.35). Catalysed by pyridoxine kinase: X953_02720, X953_15015.
  L-Cysteine => [Enzyme]-S-sulfanylcysteine. [Enzyme]-cysteine + L-Cysteine <=> [Enzyme]-S-sulfanylcysteine + L-Alanine (R07460, EC 2.8.1.7). Catalysed by cysteine desulfurase: X953_08495, X953_09365.
  Octanoic acid => [Lipoyl-carrier protein E2]-N6-octanoyl-L-lysine. ATP + Octanoic acid + Lipoyl-carrier protein E2 <=> [Lipoyl-carrier protein E2]-N6-octanoyl-L-lysine + AMP + Diphosphate (R12429, EC 6.3.1.20). Catalysed by lipoate---protein ligase: X953_05265.
  7,8-Dihydrobiopterin => Tetrahydrobiopterin. Tetrahydrobiopterin + NADP+ <=> 7,8-Dihydrobiopterin + NADPH + H+ (R11765, EC 1.5.1.3). Catalysed by dihydrofolate reductase: X953_11160.
  THF-polyglutamate <=> THF-polyglutamate. ATP + THF-polyglutamate(n) + L-Glutamate <=> ADP + Orthophosphate + THF-polyglutamate(n+1) (R04241, EC 6.3.2.17). Catalysed by dihydrofolate synthase / folylpolyglutamate synthase: X953_09140.

Modules complete in this genome
  Riboflavin biosynthesis, plants and bacteria, GTP => riboflavin/FMN/FAD (M00125)
  Adenine ribonucleotide biosynthesis, IMP => ADP,ATP (M00049)
  Pyrimidine ribonucleotide biosynthesis, UMP => UDP/UTP,CDP/CTP (M00052)
  C1-unit interconversion, prokaryotes (M00140)
  Menaquinone biosynthesis, chorismate (+ polyprenyl-PP) => menaquinol (M00116)
  Pantothenate biosynthesis, valine/L-aspartate => pantothenate (M00119)
  Coenzyme A biosynthesis, pantothenate => CoA (M00120)
  Cobalamin biosynthesis, cobyrinate a,c-diamide => cobalamin (M00122)
  Lipoic acid biosynthesis, animals and bacteria, octanoyl-ACP => dihydrolipoyl-H => dihydrolipoyl-E2 (M00883)
  Molybdenum cofactor biosynthesis, GTP => molybdenum cofactor (M00880)
  Heme biosynthesis, bacteria, glutamyl-tRNA => coproporphyrin III => heme (M00926)
  Pyridoxal phosphate biosynthesis, R5P + glyceraldehyde-3P + glutamine => pyridoxal-P (M00916)
